mko_add_c0_from_modelseed (xinlia/BuildGEM): Lipopolysaccharide biosynthesis
Organism: Methylomonas koyamae
17 reactions.
The model file names no subsystems; reactions are grouped by the subsystem or pathway that their identifiers have in BiGG, VMH, KEGG or MetaCyc, so a group may be only a fragment of its pathway.

- 3-Deoxy-D-manno-octulosonate8-phosphate + H2O => Phosphate + KDO in the cytosol. 3-Deoxy-D-manno-octulosonate-8-phosphate 8-phosphohydrolase (EC 3.1.3.45), no gene assigned.
- KDO + CTP => CMP-KDO + PPi + H+ in the cytosol. CTP:3-deoxy-D-manno-octulosonate cytidylyltransferase (EC 2.7.7.38), no gene assigned.
- KDO-lipid IV(A) + CMP-KDO => kdo2-lipid iva + CMP + H+ in the cytosol. CMP-3-deoxy-D-manno-oct-2-ulosonate:(KDO)-lipid IVA 3-deoxy-D-manno-oct-2-ulosonate transferase (EC 2.4.99.13), no gene assigned.
- CMP-KDO + Lipid IV(A) => CMP + H+ + KDO-lipid IV(A) in the cytosol. CMP-3-deoxy-D-manno-oct-2-ulosonate:lipid IVA 3-deoxy-D-manno-oct-2-ulosonate transferase (EC 2.4.99.12), no gene assigned.
- D-Glycero-D-manno-heptose7-phosphate + ATP => ADP + H+ + D-Glycero-D-manno-heptose1-7-bisphosphate in the cytosol. ATP:D-glycero-beta-D-manno-heptose 7-phosphate 1-phosphotransferase (EC 2.7.1.167), no gene assigned.
- D-Glycero-D-manno-heptose1-7-bisphosphate + H2O => D-Glycero-D-manno-heptose1-phosphate + Phosphate in the cytosol. D-glycero-beta-D-manno-heptose 1,7-bisphosphate 7-phosphohydrolase (EC 3.1.3.82), no gene assigned.
- ATP + D-Glycero-D-manno-heptose1-phosphate => ADP-D-glycero-D-manno-heptose + PPi in the cytosol. ATP:D-glycero-beta-D-manno-heptose 1-phosphate adenylyltransferase (EC 2.7.7.70), no gene assigned.
- ADP-D-glycero-D-manno-heptose => ADP-L-glycero-D-manno-heptose in the cytosol. ADP-D-glycero-D-manno-heptose 6-epimerase (EC 5.1.3.20), no gene assigned.
- H2O + UDP-2,3-bis(3-hydroxytetradecanoyl)glucosamine => 2 H+ + UMP + Lipid X in the cytosol. UDP-2,3-bis[(3R)-3-hydroxymyristoyl]-alpha-D-glucosamine 2,3-bis[(3R)-3-hydroxymyristoyl]-beta-D-glucosaminyl 1-phosphate phosphohydrolase (EC 3.6.1.54), no gene assigned.
- UDP-2,3-bis(3-hydroxytetradecanoyl)glucosamine + Lipid X => UDP + Lipid A disaccharide in the cytosol. UDP-2,3-bis(3-hydroxytetradecanoyl)glucosamine:2,3-bis-(3-hydroxytetradecanoyl)-alpha-D-glucosaminyl-1-phosphate 2,3-bis(3-hydroxytetradecanoyl)-glucosaminyltransferase (EC 2.4.1.182), no gene assigned.
- Lipid A disaccharide + ATP => Lipid IV(A) + ADP + H+ in the cytosol. ATP:2,3,2',3'-tetrakis(3-hydroxytetradecanoyl)-D-glucosaminyl-beta-D-1,6-glucosaminyl-alpha-phosphate 4-O'-phosphotransferase (EC 2.7.1.130), no gene assigned.
- Phosphate + 3-Deoxy-D-manno-octulosonate8-phosphate => D-Arabinose5-phosphate + H2O + Phosphoenolpyruvate in the cytosol. phosphoenolpyruvate:D-arabinose-5-phosphate C-(1-carboxyvinyl)transferase (phosphate-hydrolysing, 2-carboxy-2-oxoethyl-forming) (EC 2.5.1.55, 4.1.2.16), no gene assigned.
- (5R)-5-[(1R)-1-hydroxy-2-(phosphonatooxy)ethyl]-1-O-phosphonato-alpha-D-lyxopyranose + H2O => 1-O-phosphonato-D-glycero-alpha-D-manno-heptopyranose + Phosphate in the cytosol. D-glycero-alpha-D-manno-heptose 1,7-bisphosphate 7-phosphohydrolase (EC 3.1.3.83), no gene assigned.
- Sedoheptulose7-phosphate => (5R)-5-[(1R)-1-hydroxy-2-(phosphonatooxy)ethyl]-alpha-D-lyxopyranose in the cytosol. D-glycero-alpha-D-manno-heptose 7-phosphate aldose-ketose-isomerase (EC 5.3.1.28), no gene assigned.
- UDP-2,3-bis(3-hydroxytetradecanoyl)glucosamine + ACP => UDP-3-O-(beta-hydroxymyristoyl)-D-glucosamine + HMA in the cytosol. (3R)-3-hydroxymyristoyl-[acyl-carrier protein]:UDP-3-O-[(3R)-3-hydroxymyristoyl]-alpha-D-glucosamine N-acetyltransferase (EC 2.3.1.191), no gene assigned.
- UDP-N-acetylglucosamine + H+ + HMA => UDP-3-O-(beta-hydroxymyristoyl)-N-acetylglucosamine + ACP in the cytosol. (R)-3-Hydroxytetradecanoly-[acyl-carrier-protein]:UDP-N-acetyl-glucosamine 3-O-(3-hydroxytetradecanoyl)transferase (EC 2.3.1.129), no gene assigned.
- UDP-3-O-(beta-hydroxymyristoyl)-N-acetylglucosamine + H2O => Acetate + UDP-3-O-(beta-hydroxymyristoyl)-D-glucosamine in the cytosol. UDP-3-O-[(3R)-3-hydroxymyristoyl]-N-acetylglucosamine amidohydrolase (EC 3.5.1.108), no gene assigned.